iS_1188 (pascalaldo/bigg_models_data): Alternate Carbon Metabolism
Organism: an organism or community that the file does not name
151 reactions and 126 genes.

1. arabinose-5-phosphate isomerase, EC 5.3.1.13
   D-Ribulose 5-phosphate <-> D-Arabinose 5-phosphate  (cytosol)
   Genes: S3455 or S2922

2. alpha-amylase
   1,4-alpha-D-glucan -> Maltohexaose  (cytosol)
   Genes: S2066

3. Amylomaltase (maltohexaose), EC 2.4.1.25
   Maltohexaose + Maltose -> D-Glucose + Maltoheptaose  (cytosol)
   Genes: S4326

4. D-glucose O-acetyltransferase, EC 2.3.1.79
   Acetyl-CoA + D-Glucose <-> CoA + 6-Acetyl-D-glucose  (cytosol)
   Genes: maa

5. Maltodextrin glucosidase (maltoheptaose), EC 3.2.1.20
   H2O + Maltoheptaose -> D-Glucose + Maltohexaose  (cytosol)
   Genes: S0348

6. Maltodextrin glucosidase (maltohexaose), EC 3.2.1.20
   H2O + Maltohexaose -> Maltopentaose + D-Glucose  (cytosol)
   Genes: S0348

7. Amylomaltase (maltopentaose), EC 2.4.1.25
   Maltopentaose + Maltose -> D-Glucose + Maltohexaose  (cytosol)
   Genes: S4326

8. Maltodextrin phosphorylase (maltohexaose), EC 2.4.1.1
   Maltohexaose + Phosphate <-> Maltopentaose + D-Glucose 1-phosphate  (cytosol)
   Genes: S4325

9. Maltodextrin phosphorylase (maltopentaose), EC 2.4.1.1
   Maltopentaose + Phosphate <-> D-Glucose 1-phosphate + Maltotetraose  (cytosol)
   Genes: S4325

10. Maltodextrin phosphorylase (maltoheptaose), EC 2.4.1.1
   Maltoheptaose + Phosphate <-> D-Glucose 1-phosphate + Maltohexaose  (cytosol)
   Genes: S4325

11. phosphoglucomutase, EC 5.4.2.2, 5.4.2.5, 5.4.2.8
   D-Glucose 1-phosphate <-> D-Glucose 6-phosphate  (cytosol)
   Genes: S2904 or S0616

12. Fructoselysine phosphate deglycase
   fructoselysine Phosphate + H2O <-> L-Lysine + D-Glucose 6-phosphate  (cytosol)
   Genes: S4373

13. UDPglucose--hexose-1-phosphate uridylyltransferase, EC 2.7.7.12
   UDPglucose + alpha-D-Galactose 1-phosphate <-> D-Glucose 1-phosphate + UDPgalactose  (cytosol)
   Genes: S0554

14. UDPglucose 4-epimerase, EC 5.1.3.2
   UDPglucose <-> UDPgalactose  (cytosol)
   Genes: S0553

15. Amylomaltase (maltotetraose), EC 2.4.1.25
   Maltotetraose + Maltose -> Maltopentaose + D-Glucose  (cytosol)
   Genes: S4326

16. Maltodextrin glucosidase (maltopentaose), EC 3.2.1.20, 3.2.1.74
   Maltopentaose + H2O -> D-Glucose + Maltotetraose  (cytosol)
   Genes: S0348

17. Maltodextrin glucosidase (maltotetraose)
   H2O + Maltotetraose -> D-Glucose + Maltotriose  (cytosol)
   Genes: S0348

18. Amylomaltase (maltotriose), EC 2.4.1.25
   Maltose + Maltotriose -> Maltotetraose + D-Glucose  (cytosol)
   Genes: S4326

19. Maltodextrin glucosidase (maltotriose), EC 3.2.1.20
   H2O + Maltotriose -> D-Glucose + Maltose  (cytosol)
   Genes: S0348

20. maltose O-acetyltransferase, EC 2.3.1.79
   Acetyl-CoA + Maltose <-> Acetyl-maltose + CoA  (cytosol)
   Genes: maa

21. alpha-amylase (periplasm)
   1,4-alpha-D-glucan -> Maltohexaose  (periplasm)
   Genes: S4154

22. Arbutin 6-phosphate glucohydrolase, EC 3.2.1.86
   H2O + Arbutin 6-phosphate -> Hydroquinone + D-Glucose 6-phosphate  (cytosol)
   Genes: S3086

23. N-acetylmuramate 6-phosphate hydrolase, EC 4.2.1.126
   H2O + N-acetylmuramate 6-phosphate -> D-Lactate + N-Acetyl-D-glucosamine 6-phosphate  (cytosol)
   Genes: S2629

24. N-acetylglucosamine-6-phosphate deacetylase, EC 3.5.1.25
   N-Acetyl-D-glucosamine 6-phosphate + H2O -> D-Glucosamine 6-phosphate + Acetate  (cytosol)
   Genes: S0627

25. glucosamine-6-phosphate deaminase, EC 3.5.99.6
   D-Glucosamine 6-phosphate + H2O -> D-Fructose 6-phosphate + Ammonium  (cytosol)
   Genes: S0626

26. D-fructose 6-phosphate phosphatase
   D-Fructose 6-phosphate + H2O -> D-Fructose + Phosphate  (cytosol)
   Genes: S0815

27. hexokinase (D-fructose:ATP), EC 2.7.1.1, 2.7.1.4
   ATP + D-Fructose -> ADP + D-Fructose 6-phosphate + H+  (cytosol)
   Genes: S0338

28. mannitol-1-phosphate 5-dehydrogenase, EC 1.1.1.17
   D-Mannitol 1-phosphate + NAD+ <-> D-Fructose 6-phosphate + H+ + NADH  (cytosol)
   Genes: S4134

29. mannose-6-phosphate isomerase, EC 5.3.1.8
   D-Mannose 6-phosphate <-> D-Fructose 6-phosphate  (cytosol)
   Genes: S1767

30. sorbitol-6-phosphate dehydrogenase, EC 1.1.1.140
   D-Sorbitol 6-phosphate + NAD+ <-> D-Fructose 6-phosphate + H+ + NADH  (cytosol)
   Genes: S2919

31. N-acetylmannosamine 6-phosphate epimerase, EC 5.1.3.9
   N-Acetyl-D-mannosamine 6-phosphate <-> N-Acetyl-D-glucosamine 6-phosphate  (cytosol)
   Genes: S3476

32. N-Acetylneuraminate lyase, EC 4.1.3.3
   N-Acetylneuraminate -> N-Acetyl-D-mannosamine + Pyruvate  (cytosol)
   Genes: S3478

33. N-acetyl-D-mannosamine kinase, EC 2.7.1.60
   ATP + N-Acetyl-D-mannosamine -> ADP + H+ + N-Acetyl-D-mannosamine 6-phosphate  (cytosol)
   Genes: S3475

34. adenosine hydrolase, EC 3.2.2.1, 3.2.2.7, 3.2.2.8
   Adenosine + H2O -> Adenine + D-Ribose  (cytosol)
   Genes: S0029

35. ribokinase, EC 2.7.1.15
   ATP + D-Ribose -> alpha-D-Ribose 5-phosphate + ADP + H+  (cytosol)
   Genes: S3932

36. phosphopentomutase, EC 5.4.2, 5.4.2.2, 5.4.2.7
   alpha-D-Ribose 1-phosphate <-> alpha-D-Ribose 5-phosphate  (cytosol)
   Genes: S4364 or S4686

37. ribose 5-phosphate phosphatase
   alpha-D-Ribose 5-phosphate + H2O -> Phosphate + D-Ribose  (cytosol)
   Genes: S0815

38. aldehyde dehydrogenase (propanal, NADP)
   Propanal + NADP+ + H2O -> Propionate (n-C3:0) + 2 H+ + NADPH  (cytosol)
   Genes: S4142

39. Propionate kinase, EC 2.7.2.15
   ADP + Propanoyl phosphate <-> Propionate (n-C3:0) + ATP  (cytosol)
   Genes: S3367

40. aldehyde dehydrogenase (butanal, NAD)
   H2O + Butanal + NAD+ -> 2 H+ + Butyrate (n-C4:0) + NADH  (cytosol)

41. allantoate amidohydrolase, EC 3.5.3.9
   Allantoate + 2 H+ + 2 H2O -> (-)-Ureidoglycolate + CO2 + 2 Ammonium  (cytosol)
   Genes: S0458

42. altronate hydrolase, EC 4.2.1.7
   D-Altronate -> 2-Dehydro-3-deoxy-D-gluconate + H2O  (cytosol)
   Genes: S3338

43. 2-dehydro-3-deoxygluconokinase, EC 2.7.1.178, 2.7.1.45
   2-Dehydro-3-deoxy-D-gluconate + ATP -> ADP + H+ + 2-Dehydro-3-deoxy-D-gluconate 6-phosphate  (cytosol)
   Genes: S4209

44. L-arabinose isomerase, EC 5.3.1.4, 5.3.1.5
   L-Arabinose <-> L-Ribulose  (cytosol)
   Genes: S0059

45. L-ribulokinase (L-ribulose), EC 2.7.1.16
   ATP + L-Ribulose -> L-Ribulose 5-phosphate + ADP + H+  (cytosol)
   Genes: S0060

46. L-ribulose-phosphate 4-epimerase, EC 5.1.3.4
   L-Ribulose 5-phosphate <-> D-Xylulose 5-phosphate  (cytosol)
   Genes: S4623 or S0058

47. L-ascorbate 6-phosphate lactonase, EC 3.1.1, 3.1.1.-
   L-ascorbate-6-phosphate + H2O -> H+ + 3-keto-L-gulonate-6-phosphate  (cytosol)
   Genes: S4617

48. 3-keto-L-gulonate 6-phosphate decarboxylase, EC 4.1.1.85
   H+ + 3-keto-L-gulonate-6-phosphate -> L-Xylulose 5-phosphate + CO2  (cytosol)
   Genes: S4621

49. L-xylulose 5-phosphate 3-epimerase, EC 5.-.-.-, 5.1.3.22
   L-Xylulose 5-phosphate -> L-Ribulose 5-phosphate  (cytosol)
   Genes: S4622

50. Cytidine hydrolase, EC 3.2.2.3, 3.2.2.8
   H2O + Cytidine -> Cytosine + D-Ribose  (cytosol)
   Genes: S2376 or S0652 or S0029

51. diacetylchitobiose-6-phosphate hydrolase
   H2O + diacetylchitobiose-6-phosphate -> N-Acetyl-D-glucosamine 6-phosphate + N-Acetyl-D-glucosamine  (cytosol)
   Genes: S1611

52. Dihydroxyacetone phosphotransferase, EC 2.7.1.121
   Phosphoenolpyruvate + Dihydroxyacetone -> Pyruvate + Dihydroxyacetone phosphate  (cytosol)
   Genes: S1287 and S1286 and S1285 and S2616 and S2617

53. L-fuculose 1-phosphate aldolase, EC 4.1.2.17
   L-Fuculose 1-phosphate <-> Dihydroxyacetone phosphate + L-Lactaldehyde  (cytosol)
   Genes: S3009

54. glycerol-3-phosphate dehydrogenase (NADP), EC 1.1.1.94
   Glycerol 3-phosphate + NADP+ <-> H+ + Dihydroxyacetone phosphate + NADPH  (cytosol)
   Genes: S4121

55. Rhamnulose-1-phosphate aldolase, EC 4.1.2.19
   L-Rhamnulose 1-phosphate <-> Dihydroxyacetone phosphate + L-Lactaldehyde  (cytosol)
   Genes: S3769

56. Tagatose-bisphosphate aldolase, EC 4.1.2.40
   D-Tagatose 1,6-biphosphate <-> Dihydroxyacetone phosphate + Glyceraldehyde 3-phosphate  (cytosol)
   Genes: S2283 and S2284

57. lactaldehyde dehydrogenase, EC 1.2.1.22
   H2O + L-Lactaldehyde + NAD+ -> 2 H+ + L-Lactate + NADH  (cytosol)
   Genes: S1475

58. lacaldehyde reductase (S-propane-1,2-diol forming), EC 1.1.1.77
   H+ + L-Lactaldehyde + NADH <-> (S)-Propane-1,2-diol + NAD+  (cytosol)
   Genes: S3008

59. 2,3-dihydroxycinnamate dehydrogenase, EC 1.3.1.87
   NAD+ + cis-3-(3-carboxyethenyl)-3,5-cyclohexadiene-1,2-diol -> H+ + 2,3-dihydroxicinnamic acid + NADH  (cytosol)
   Genes: S2760

60. 2,3-dihydroxyphenylpropionate dehydrogenase, EC 1.3.1.87
   cis-3-(3-carboxyethyl)-3,5-cyclohexadiene-1,2-diol + NAD+ -> H+ + 3-(2,3-Dihydroxyphenyl)propanoate + NADH  (cytosol)
   Genes: S2760

61. dihydropteridine reductase, EC 1.5.1.34
   6,7-Dihydropteridine + 3 H+ + NADPH <-> NADP+ + 5,6,7,8-tetrahydropteridine  (cytosol)
   Genes: S0493 Closed in the default model.

62. dihydropteridine reductase (NADH), EC 1.5.1.34
   6,7-Dihydropteridine + 3 H+ + NADH <-> 5,6,7,8-tetrahydropteridine + NAD+  (cytosol)
   Genes: S0493 Closed in the default model.

63. 2,5-diketo-D-gluconate reductase
   2,5-diketo-D-gluconate + H+ + NADPH -> NADP+ + 2-Dehydro-L-gulonate  (cytosol)
   Genes: S0200 or S3260

64. 2-Dehydro-L-gulonate reductase to gluconate (NADH)
   H+ + 2-Dehydro-L-gulonate + NADH -> D-Gluconate + NAD+  (cytosol)
   Genes: S4182

65. gluconokinase, EC 2.7.1.12
   D-Gluconate + ATP -> ADP + H+ + 6-Phospho-D-gluconate  (cytosol)
   Genes: S4303

66. 2-Dehydro-L-gulonate reductase to gluconate (NADPH)
   H+ + 2-Dehydro-L-gulonate + NADPH -> NADP+ + D-Gluconate  (cytosol)
   Genes: S4182

67. 2-dehydro-L-gulonate reductase (NADH)
   2-Dehydro-L-gulonate + H+ + NADH -> L-Idonate + NAD+  (cytosol)
   Genes: S4182

68. 2-dehydro-L-gulonate reductase (NADPH)
   2-Dehydro-L-gulonate + H+ + NADPH -> NADP+ + L-Idonate  (cytosol)
   Genes: S4182

69. 2,5-diketo-D-gluconate reductase (NADH)
   H+ + 2,5-diketo-D-gluconate + NADH -> 5-Dehydro-D-gluconate + NAD+  (cytosol)
   Genes: S4182

70. 2,5-diketo-D-gluconate reductase (NADPH), EC 1.1.1, 1.1.1.215
   H+ + 2,5-diketo-D-gluconate + NADPH -> 5-Dehydro-D-gluconate + NADP+  (cytosol)
   Genes: S4182

71. 2,3 dioxo-L-gulonate reductase, EC 1.1.1.130
   H+ + 2,3-Dioxo-L-gulonate + NADH -> 3-Dehydro-L-gulonate + NAD+  (cytosol)
   Genes: S4150

72. D(-)-tartrate dehydratase, EC 4.2.1.81
   D-tartrate -> Oxaloacetate + H2O  (cytosol)
   Genes: S1766

73. L-fucose isomerase, EC 5.3.1.3
   L-Fucose <-> L-fuculose  (cytosol)
   Genes: S3011

74. fructose-1-phosphate kinase, EC 2.7.1.56
   D-Fructose 1-phosphate + ATP -> H+ + D-Fructose 1,6-bisphosphate + ADP  (cytosol)
   Genes: S2382

75. fructoselysine 3-epimerase
   psicoselysine <-> fructoselysine  (cytosol)
   Genes: S4371

76. Fructoselysine Kinase
   fructoselysine + ATP -> ADP + fructoselysine Phosphate + H+  (cytosol)
   Genes: S4370

77. glycerol-2-phosphate phosphatase, EC 3.1.3.19
   Glycerol 2-phosphate + H2O -> Phosphate + Glycerol  (cytosol)
   Genes: S2752

78. glycerol kinase, EC 2.7.1.30
   Glycerol + ATP -> ADP + H+ + Glycerol 3-phosphate  (cytosol)
   Genes: S3743

79. glycerol-3-phosphatase, EC 3.1.3.2, 3.1.3.21
   Glycerol 3-phosphate + H2O -> Glycerol + Phosphate  (cytosol)
   Genes: S0815

80. glycerol 2-phosphate phosphatase (periplasmic), EC 3.1.3.19
   H2O + Glycerol 2-phosphate -> Glycerol + Phosphate  (periplasm)
   Genes: S3580

81. galactarate dehydratase, EC 4.2.1.42
   D-Galactarate -> H2O + 5-Dehydro-4-deoxy-D-glucarate  (cytosol)
   Genes: S3380

82. 5-dehydro-4-deoxyglucarate aldolase, EC 4.1.2.20
   5-Dehydro-4-deoxy-D-glucarate -> Pyruvate + 2-Hydroxy-3-oxopropanoate  (cytosol)
   Genes: garL

83. hydroxypyruvate isomerase, EC 5.3.1.22
   Hydroxypyruvate <-> 2-Hydroxy-3-oxopropanoate  (cytosol)
   Genes: S0454

84. tartronate semialdehyde reductase, EC 1.1.1, 1.1.1.60
   H+ + 2-Hydroxy-3-oxopropanoate + NADH <-> (R)-Glycerate + NAD+  (cytosol)
   Genes: S3377

85. galactonate dehydratase, EC 4.2.1.140, 4.2.1.6
   D-Galactonate -> 2-Dehydro-3-deoxy-D-galactonate + H2O  (cytosol)
   Genes: dgoD

86. 2-dehydro-3-deoxygalactonokinase, EC 2.7.1.178, 2.7.1.58
   ATP + 2-Dehydro-3-deoxy-D-galactonate -> ADP + H+ + 2-Dehydro-3-deoxy-D-galactonate 6-phosphate  (cytosol)
   Genes: S4000

87. aldose-1-epimerase, EC 5.1.3.3
   beta D-Galactose -> D-Galactose  (periplasm)
   Genes: S0556

88. a-galactosidase (melibiose), EC 3.2.1.22
   H2O + Melibiose -> D-Galactose + D-Glucose  (cytosol)
   Genes: S3626

89. galactokinase, EC 2.7.1.6
   D-Galactose + ATP <-> ADP + H+ + alpha-D-Galactose 1-phosphate  (cytosol)
   Genes: S2231 or S0555

90. glucarate dehydratase, EC 4.2.1.40
   D-Glucarate -> H2O + 5-Dehydro-4-deoxy-D-glucarate  (cytosol)
   Genes: S2995 or S2994

91. Galactitol-1-phosphate dehydrogenase, EC 1.1.1.251, 1.1.1.
   Galactitol 1-phosphate + NAD+ <-> H+ + D-Tagatose 6-phosphate + NADH  (cytosol)
   Genes: S2277

92. Phosphofructokinase, EC 2.7.1.11, 2.7.1.144, 2.7.1.56
   D-Tagatose 6-phosphate + ATP -> ADP + H+ + D-Tagatose 1,6-biphosphate  (cytosol)
   Genes: S3753

93. glucuronate isomerase (D-glucuronate), EC 5.3.1.12
   D-Glucuronate <-> D-Fructuronate  (cytosol)
   Genes: S3339

94. Mannonate oxidoreductase, EC 1.1.1.57
   D-Mannonate + NAD+ <-> H+ + D-Fructuronate + NADH  (cytosol)
   Genes: S4453

95. glucuronate isomerase (D-galacturonate), EC 5.3.1.12
   D-Galacturonate <-> D-Tagaturonate  (cytosol)
   Genes: S3339

96. tagaturonate reductase, EC 1.1.1.58
   D-Altronate + NAD+ <-> D-Tagaturonate + H+ + NADH  (cytosol)
   Genes: S1699

97. Hydroxypyruvate reductase (NADH), EC 1.1.1.26, 1.1.1.29, 1.1.1.81
   H+ + Hydroxypyruvate + NADH -> (R)-Glycerate + NAD+  (cytosol)
   Genes: ghrA or S4182

98. Hydroxypyruvate reductase (NADPH), EC 1.1.1, 1.1.1.79, 1.1.1.81
   H+ + Hydroxypyruvate + NADPH -> (R)-Glycerate + NADP+  (cytosol)
   Genes: ghrA or S4182

99. b-galactosidase, EC 3.2.1.108, 3.2.1.23
   H2O + Lactose -> D-Galactose + D-Glucose  (periplasm)
   Genes: S2346

100. Lyxose isomerase, EC 5.3.1.-
   L-Lyxose -> L-Xylulose  (cytosol)
   Genes: S3768

101. L-xylulokinase, EC 2.7.1.53
   L-Xylulose + ATP -> ADP + H+ + L-Xylulose 5-phosphate  (cytosol)
   Genes: S0060

102. 2-O-alpha-mannosyl-6-phosphate-D-glycerate hydrolase, EC 3.2.1.170
   H2O + 2(alpha-D-Mannosyl-6-phosphate)-D-glycerate -> D-Mannose 6-phosphate + (R)-Glycerate  (cytosol)
   Genes: S0578

103. mannose 6-phosphate phosphatase
   D-Mannose 6-phosphate + H2O -> D-Mannose + Phosphate  (cytosol)
   Genes: S0815

104. hexokinase (D-mannose:ATP), EC 2.7.1.1, 2.7.1.7
   ATP + D-Mannose -> D-Mannose 6-phosphate + ADP + H+  (cytosol)

105. phosphomannomutase, EC 5.4.2.8
   D-Mannose 1-phosphate <-> D-Mannose 6-phosphate  (cytosol)
   Genes: S2234

106. 2-methylisocitrate dehydratase, EC 4.2.1.99
   H2O + cis-2-Methylaconitate <-> methylisocitrate  (cytosol)
   Genes: S0117

107. D-mannonate hydrolyase, EC 4.2.1.8
   D-Mannonate -> 2-Dehydro-3-deoxy-D-gluconate + H2O  (cytosol)
   Genes: S4454

108. 2-Oxobutanoate formate lyase, EC 2.3.1, 2.3.1.54
   CoA + 2-Oxobutanoate -> Formate + Propanoyl-CoA  (cytosol)
   Genes: ((S0961 and S0962) and S2814) or (S0961 and S0962) or (S0961 and S3366)

109. Formyl-CoA Transferase, EC 2.8.3.16
   Oxalate + Formyl-CoA <-> Oxalyl-CoA + Formate  (cytosol)
   Genes: S2578

110. Oxalyl-CoA decarboxylase, EC 4.1.1.8
   H+ + Oxalyl-CoA -> Formyl-CoA + CO2  (cytosol)
   Genes: S2577

111. Propanoyl-CoA: succinate CoA-transferase, EC 2.8.3.1
   Propanoyl-CoA + Succinate -> Propionate (n-C3:0) + Succinyl-CoA  (cytosol)
   Genes: scpC

112. Methylmalonyl-CoA mutase
   Succinyl-CoA -> (S)-Methylmalonyl-CoA  (cytosol)
   Genes: S3102

113. Methylmalonyl-CoA decarboxylase, EC 4.1.1.41, 4.1.1.9
   (S)-Methylmalonyl-CoA + H+ -> Propanoyl-CoA + CO2  (cytosol)
   Genes: S3104

114. Phosphate acetyltransferase, EC 2.3.1.222, 2.3.1.8
   Propanoyl-CoA + Phosphate -> Propanoyl phosphate + CoA  (cytosol)
   Genes: S2508

115. Methylmalonyl CoA mutase, EC 5.4.99.2
   Succinyl-CoA -> R Methylmalonyl CoA  (cytosol)
   Genes: S3102

116. Phosphoglycolate phosphatase, EC 3.1.3.18
   H2O + 2-Phosphoglycolate -> Glycolate + Phosphate  (cytosol)
   Genes: S4359

117. Phytase (periplasm)
   6 H2O + myo-Inositol hexakisphosphate -> myo-Inositol + 6 Phosphate  (periplasm)
   Genes: S1048

118. phosphopentomutase 2 (deoxyribose), EC 5.4.2.7
   2-Deoxy-D-ribose 1-phosphate <-> 2-Deoxy-D-ribose 5-phosphate  (cytosol)
   Genes: S4686

119. deoxyribose-phosphate aldolase, EC 4.1.2.4
   2-Deoxy-D-ribose 5-phosphate -> Acetaldehyde + Glyceraldehyde 3-phosphate  (cytosol)
   Genes: S4684

120. aldehyde dehydrogenase (acetaldehyde, NAD), EC 1.2.1.3, 1.2.1.5
   H2O + Acetaldehyde + NAD+ -> Acetate + 2 H+ + NADH  (cytosol)
   Genes: S1387

121. aldehyde dehydrogenase (acetaldehyde, NADP), EC 1.2.1.-, 1.2.1.4, 1.2.1.5
   NADP+ + H2O + Acetaldehyde -> Acetate + 2 H+ + NADPH  (cytosol)
   Genes: S4142

122. ribose 1-phosphokinase
   alpha-D-Ribose 1-phosphate + ATP -> ADP + H+ + D-Ribose 1,5-bisphosphate  (cytosol)

123. ribose 5-phosphate phosphatase
   alpha-D-Ribose 5-phosphate + H2O -> D-Ribose + Phosphate  (periplasm)
   Genes: S3580

124. L-rhamnose isomerase, EC 5.3.1.14
   L-Rhamnose <-> L-Rhamnulose  (cytosol)
   Genes: S3768

125. rhamnulokinase, EC 2.7.1.5
   L-Rhamnulose + ATP -> ADP + H+ + L-Rhamnulose 1-phosphate  (cytosol)
   Genes: S3767

126. L(+)-tartrate dehydratase, EC 4.2.1.32
   L-tartrate -> Oxaloacetate + H2O  (cytosol)
   Genes: S3307 and S3308

127. Taurine dioxygenase, EC 1.14.11.17
   O2 + 2-Oxoglutarate + Taurine -> Aminoacetaldehyde + Succinate + H+ + Sulfite + CO2  (cytosol)
   Genes: S0271

128. trehalose-6-phosphate hydrolase, EC 3.2.1.122, 3.2.1.93
   H2O + alpha,alpha'-Trehalose 6-phosphate -> D-Glucose + D-Glucose 6-phosphate  (cytosol)
   Genes: S4513

129. trehalose-phosphatase, EC 3.1.3.12
   alpha,alpha'-Trehalose 6-phosphate + H2O -> Trehalose + Phosphate  (cytosol)
   Genes: S2036

130. alpha,alpha-trehalase, EC 3.2.1.28
   Trehalose + H2O -> 2 D-Glucose  (cytosol)
   Genes: S4217

131. alpha,alpha-trehalase (periplasm), EC 3.2.1.28
   Trehalose + H2O -> 2 D-Glucose  (periplasm)
   Genes: S1284

132. UDP-N-acetyl-D-galactosamine pyrophosphohydrolase (periplasm), EC 3.6.1.45
   H2O + UDP-N-acetyl-D-galactosamine -> 2 H+ + N-Acetyl-D-galactosamine 1-phosphate + UMP  (periplasm)
   Genes: S0432

133. N-acetyl-D-galactosamine 1-phosphatase (periplasm), EC 3.1.3.10
   H2O + N-Acetyl-D-galactosamine 1-phosphate -> Phosphate + N-Acetyl-D-galactosamine  (periplasm)

134. UDP-N-acetyl-D-glucosamine pyrophosphohydrolase (periplasm), EC 3.6.1.45
   UDP-N-acetyl-D-glucosamine + H2O -> N-Acetyl-D-glucosamine 1-phosphate + 2 H+ + UMP  (periplasm)
   Genes: S0432

135. N-acetyl-D-glucosamine 1-phosphatase (periplasm), EC 3.1.3.10
   N-Acetyl-D-glucosamine 1-phosphate + H2O -> Phosphate + N-Acetyl-D-glucosamine  (periplasm)

136. UDPgalactose pyrophosphohydrolase, EC 3.6.1.45
   H2O + UDPgalactose -> UMP + alpha-D-Galactose 1-phosphate + 2 H+  (periplasm)
   Genes: S0432

137. D-galactose 1-phosphatase, EC 3.1.3.94
   H2O + alpha-D-Galactose 1-phosphate -> Phosphate + D-Galactose  (periplasm)
   Genes: S1075

138. UDPglucose pyrophosphohydrolase, EC 3.6.1.45, 3.6.1.8, 3.6.1.9
   H2O + UDPglucose -> D-Glucose 1-phosphate + 2 H+ + UMP  (periplasm)
   Genes: S0432

139. UDP-D-glucuronate pyrophosphohydrolase (periplasm)
   H2O + UDP-D-glucuronate -> D-Glucuronate 1-phosphate + 2 H+ + UMP  (periplasm)
   Genes: S0432

140. Glucuronate 1-phosphate phosphatase (periplasm)
   D-Glucuronate 1-phosphate + H2O -> Phosphate + D-Glucuronate  (periplasm)

141. Uridine hydrolase, EC 3.2.2.3
   Uridine + H2O -> Uracil + D-Ribose  (cytosol)
   Genes: S2376 or S0652 or S0029

142. xylulokinase, EC 2.7.1.17
   ATP + D-Xylulose -> D-Xylulose 5-phosphate + ADP + H+  (cytosol)
   Genes: S0060 or S4161

143. D Tagatose 1 phosphate kinase
   D-Tagatose-1-phosphate + ATP -> ADP + H+ + D-Tagatose 1,6-biphosphate  (cytosol)
   Genes: S1624

144. chitobiose-6-phosphate hydrolase
   H2O + chitobiose-6-phosphate -> N-Acetyl-D-glucosamine 6-phosphate + N-Acetyl-D-glucosamine  (cytosol)
   Genes: S1611 Closed in the default model.

145. 2hh24dd hydratase
   H2O + 2-Hydroxyhepta-2-4-dienedioate -> 2,4-Dihydroxyhept-2-enedioate  (cytosol)
   Genes: S4650

146. 2-oxopent-4-enoate hydratase, EC 4.2.1.80
   2-Oxopent-4-enoate + H2O -> 4-Hydroxy-2-oxopentanoate  (cytosol)
   Genes: S4650

147. sucrose hydrolase, EC 2.4.1.10, 2.4.1.4, 2.4.1.9
   Sucrose + H2O -> D-Glucose + D-Fructose  (cytosol)
   Genes: S2470

148. gamma-glutamyl-gamma aminobutyric acid dehydrogenase, EC 1.2.1.-
   NADP+ + H2O + gamma-glutamyl-gamma-butyraldehyde <-> 2 H+ + gamma-glutamyl-gamma aminobutyric acid + NADPH  (cytosol)
   Genes: S1387

149. gamma-glutamyl-gamma-aminobutyric acid hydrolase, EC 3.5.1.94
   H2O + gamma-glutamyl-gamma aminobutyric acid -> L-Glutamate + 4-Aminobutanoate  (cytosol)
   Genes: S1385

150. gamma glutamyl putrescine synthase, EC 6.3.1.11
   L-Glutamate + Putrescine + ATP -> ADP + gamma-glutamyl-putrescine + H+ + Phosphate  (cytosol)
   Genes: S1384

151. gamma glutamyl putrescine oxidase
   H2O + gamma-glutamyl-putrescine + O2 -> Hydrogen peroxide + gamma-glutamyl-gamma-butyraldehyde + Ammonium  (cytosol)
   Genes: S1388

Genes: S4182, S3455, S2922, S2066, S4154, S3086, S2629, S3478, S0029, S0627, S1387, S4142, S0458, S3338, S4326, S3476, S3475, S0059, S4617, S2376, S0652, S1611, S4000, S4209, S1287, S1286, S1285, S2616, S2617, S2760, S0493, S0200, S3260, S4150, S4684, S1766, S0815, S3011, S3009, S2578, S2382, S4373, S4371, S4370, S2752, S3580, S4121, S0626, S1075, S3380, dgoD, S2231, S0555, S0556, S3626, S1385, S1388, S1384, maa, garL, S2995, S2994, S2277, S3743, S4303, S3339, S0338, S0454, ghrA, S4621, S2346, S1475, S3008, S3768, S4134, S1767, S4453, S0578, S0117, S0348, S4325, S3104, S3102, S4454, S0961, S0962, S2814, S3366, S2577, S3753, S4359, S2904, S0616, S1048, S2234, S3367, scpC, S4364, S4686, S2508, S3932, S0060, S4623, S0058, S3767, S3769, S2919, S1699, S3307, S3308, S0271, S2283, S2284, S4513, S2036, S4217, S1284, S3377, S0432, S0553, S0554, S4622, S4161, S1624, S4650, S2470